One subsystem of Model Exported from COBRA Toolbox (emilpaulitz/PCM), a genome-scale metabolic model of an organism or community that the file does not name: 27 reactions and 33 genes.

- NADPH + Divinyl chlorophyllide a <=> NADP+ + H+, proton + Chlorophyllide a in the chloroplast. chlorophyllide-a:NADP+ oxidoreductase (EC 1.3.1.75), encoded by LOC100281890.
- NADP+ + Chlorophyllide a <=> NADPH + H+, proton + Protochlorophyllide in the chloroplast. Chlorophyllide-a:NADP+ 7,8-oxidoreductase (EC 1.3.1.33), encoded by LOC100283531 or LOC100381341 or lcl_NC_050100.1_prot_XP_020409027.1_1470 or pcr1.
- NADPH + H+, proton + L-Glutamyl-tRNA(Glu) <=> NADP+ + tRNA(Glu) + S-4-Amino-5-oxopentanoate in the chloroplast. L-glutamate-semialdehyde: NADP+ oxidoreductase(L-glutamyl-tRNA(Glu)-forming) (EC 1.2.1.70), encoded by LOC100191548 or LOC100193466 or LOC103626130.
- S-4-Amino-5-oxopentanoate => 5-Aminolevulinate in the chloroplast. (S)-4-Amino-5-oxopentanoate 4,5-aminomutase (EC 5.4.3.8), encoded by LOC100193482 or lcl_NC_050101.1_prot_NP_001345686.1_3988.
- 2 5-Aminolevulinate => 2 H2O, water + H+, proton + Porphobilinogen in the chloroplast. porphobilinogen synthase (EC 4.2.1.24), encoded by LOC100284052 or lcl_NC_050100.1_prot_NP_001357543.1_2343 or lcl_NC_050100.1_prot_XP_035823961.1_2344 or lcl_NC_050100.1_prot_XP_035823962.1_2345 or lcl_NC_050100.1_prot_XP_035823963.1_2346.
- H2O, water + 4 Porphobilinogen => 4 Ammonia + Hydroxymethylbilane in the chloroplast. uroporphyrinogen I synthetase d0 (EC 2.5.1.61), encoded by LOC100284619.
- Hydroxymethylbilane <=> H2O, water + Uroporphyrinogen_III in the chloroplast. URO-synthase_d0 (EC 4.2.1.75), no gene assigned.
- H2O, water + Adenosine 5-triphosphate + Magnesium_cation + Protoporphyrin <=> Adenosine 5-diphosphate + Orthophosphate + 3 H+, proton + Magnesium_protoporphyrin in the chloroplast. Mg-protoporphyrin IX magnesio-lyase d0 (EC 6.6.1.1), encoded by (lcl_NC_050100.1_prot_XP_008644403.1_303 and At4g18480 and lcl_NC_050105.1_prot_NP_001348560.1_3856) or (lcl_NC_050100.1_prot_XP_008644403.1_303 and lcl_NC_050105.1_prot_NP_001348560.1_3856 and lcl_NC_050105.1_prot_NP_001105917.2_380).
- NADP+ + Divinyl chlorophyllide a <=> NADPH + 3 H+, proton + Divinylprotochlorophyllide in the chloroplast. chlorophyllide-a:NADP+ 7,8-oxidoreductase (EC 1.3.1.33), encoded by LOC100283531 or LOC100381341 or lcl_NC_050100.1_prot_XP_020409027.1_1470 or pcr1.
- NADPH + H+, proton + Divinylprotochlorophyllide => NADP+ + Protochlorophyllide in the chloroplast. chlorophyllide-a:NADP+ oxidoreductase (EC 1.3.1.75), encoded by LOC100281890.
- 4 H+, proton + Uroporphyrinogen_III => 4 CO2, carbon dioxide + Coproporphyrinogen_III in the chloroplast. uroporphyrinogen III decarboxylase d0 (EC 4.1.1.37), encoded by LOC118473148 or LOC118473149.
- O2, oxygen + 2 H+, proton + Coproporphyrinogen_III => 2 H2O, water + 2 CO2, carbon dioxide + Protoporphyrinogen_IX in the chloroplast. coproporphyrinogen III oxidase d0 (EC 1.3.3.3), no gene assigned.
- 2 H+, proton + 2 Reduced ferredoxin + 7(1)-Hydroxychlorophyll_a <=> H2O, water + 2 Oxidized ferredoxin + [PR010401] Chlorophyll_a in the chloroplast. 7-hydroxymethyl chlorophyll a reductase (EC 1.17.7.2), encoded by LOC100192754 or lcl_NC_050096.1_prot_XP_008681058.1_5027.
- O2, oxygen + 4 H+, proton + 4 Fe2+ <=> 2 H2O, water + 4 Fe3+ in the chloroplast. Fe(II):oxygen oxidoreductase; (EC 1.16.3.1), encoded by LOC542392 or LOC542553.
- H+, proton + Chlorophyllide a + [PR010401] Phytyl_diphosphate <=> Diphosphate, Pyrophosphate + [PR010401] Chlorophyll_a in the chloroplast. chlorophyll synthase (EC 2.5.1.62), encoded by LOC100274372 or lcl_NC_050101.1_prot_NP_001142204.1_3249.
- 2 H+, proton + [PR010401] Phytyl_diphosphate + Chlorophyllide_b <=> Diphosphate, Pyrophosphate + [PR010401] Chlorophyll_b in the chloroplast. chlorophyll synthase (EC 2.5.1.62), encoded by LOC100274372 or lcl_NC_050101.1_prot_NP_001142204.1_3249.
- NAD+ + 7(1)-Hydroxychlorophyll_a <=> NADH + [PR010401] Chlorophyll_b in the chloroplast. chlorophyllide b reductase d0 (EC 1.1.1.294), encoded by LOC100281115.
- NADP+ + 7(1)-Hydroxychlorophyll_a <=> NADPH + [PR010401] Chlorophyll_b in the chloroplast. chlorophyllide b reductase d0 (EC 1.1.1.294), encoded by LOC100281115.
- 3 O2, oxygen + Protoporphyrinogen_IX => 3 Hydrogen peroxide + Protoporphyrin in the chloroplast. protoporphyrinogen-IX:oxygen oxidoreductase (EC 1.3.3.4), no gene assigned.
- Protoporphyrin + Fe2+ <=> 2 H+, proton + Heme in the chloroplast. protoheme ferro-lyase (protoporphyrin-forming) (EC 4.98.1.1), encoded by lcl_NC_050100.1_prot_NP_001130341.1_4438.
- NADPH + O2, oxygen + H+, proton + Magnesium protoporphyrin monomethyl ester => H2O, water + NADP+ + 13(1)-Hydroxy-magnesium-protoporphyrin IX 13-monomethyl ester in the chloroplast. magnesium-protoporphyrin IX monomethyl ester (oxidative) cyclase (EC 1.14.13.81), encoded by lcl_NC_050098.1_prot_XP_020405783.1_1349 or lcl_NC_050103.1_prot_NP_001309212.1_69.
- NADPH + O2, oxygen + H+, proton + 13(1)-Hydroxy-magnesium-protoporphyrin IX 13-monomethyl ester => 2 H2O, water + NADP+ + 13(1)-Oxo-magnesium-protoporphyrin IX 13-monomethyl ester in the chloroplast. magnesium-protoporphyrin IX monomethyl ester (oxidative) cyclase (EC 1.14.13.81), encoded by lcl_NC_050098.1_prot_XP_020405783.1_1349 or lcl_NC_050103.1_prot_NP_001309212.1_69.
- NADPH + O2, oxygen + 13(1)-Oxo-magnesium-protoporphyrin IX 13-monomethyl ester => 2 H2O, water + NADP+ + Divinylprotochlorophyllide in the chloroplast. magnesium-protoporphyrin IX monomethyl ester (oxidative) cyclase (EC 1.14.13.81), encoded by lcl_NC_050098.1_prot_XP_020405783.1_1349 or lcl_NC_050103.1_prot_NP_001309212.1_69.
- NAD+ + 7(1)-Hydroxychlorophyllide_a <=> NADH + H+, proton + Chlorophyllide_b in the chloroplast. chlorophyllide b reductase d0 (EC 1.1.1.294), encoded by LOC100281115.
- NADP+ + 7(1)-Hydroxychlorophyllide_a <=> NADPH + H+, proton + Chlorophyllide_b in the chloroplast. chlorophyllide b reductase d0 (EC 1.1.1.294), encoded by LOC100281115.
- S-Adenosylmethionine + Magnesium_protoporphyrin <=> Adenosylhomocysteine + Magnesium protoporphyrin monomethyl ester in the chloroplast. S-adenosyl-L-methionine:magnesium-protoporphyrin-IX O-methyltransferase (EC 2.1.1.11), no gene assigned.
- Adenosine 5-triphosphate + Glutamate + tRNA(Glu) => Diphosphate, Pyrophosphate + Adenosine 5-monophosphate + L-Glutamyl-tRNA(Glu) in the chloroplast. glutamate-tRNA synthetase (EC 6.1.1.17), encoded by LOC103654929.

Genes: LOC100193482, lcl_NC_050101.1_prot_NP_001345686.1_3988, LOC100283531, LOC100381341, lcl_NC_050100.1_prot_XP_020409027.1_1470, pcr1, LOC100191548, LOC100193466, LOC103626130, LOC100281890, LOC103654929, LOC100284052, lcl_NC_050100.1_prot_NP_001357543.1_2343, lcl_NC_050100.1_prot_XP_035823961.1_2344, lcl_NC_050100.1_prot_XP_035823962.1_2345, lcl_NC_050100.1_prot_XP_035823963.1_2346, LOC100284619, LOC118473148, LOC118473149, lcl_NC_050100.1_prot_XP_008644403.1_303, At4g18480, lcl_NC_050105.1_prot_NP_001348560.1_3856, lcl_NC_050105.1_prot_NP_001105917.2_380, lcl_NC_050098.1_prot_XP_020405783.1_1349, lcl_NC_050103.1_prot_NP_001309212.1_69, LOC100274372, lcl_NC_050101.1_prot_NP_001142204.1_3249, LOC100281115, LOC100192754, lcl_NC_050096.1_prot_XP_008681058.1_5027, LOC542392, LOC542553, lcl_NC_050100.1_prot_NP_001130341.1_4438

Subsystem: porphyrin and chlorophyll metabolism